One subsystem of AGORA2 Escherichia coli P0299438 11, a genome-scale metabolic model of Escherichia coli P0299438 11, version 2.01: 24 reactions and 35 genes.

1. acetaldehyde dehydrogenase (acetylating), EC 1.2.1.10
   Acetaldehyde + CoA + NAD+ ⇌ Acetyl-CoA + H+ + NADH  (cytosol)
   Genes: ECP029943811_RS13655 or ECP029943811_RS06965

2. Acetyl-CoA:carbon-dioxide ligase (ADP-forming), EC 6.4.1.2
   Acetyl-CoA + Carboxybiotin-carboxyl-carrier protein → Holocarboxylase (biotin covalent bound to Lys residue of apoC) + Malonyl-CoA  (cytosol)
   Genes: ECP029943811_RS12830 and ECP029943811_RS00920

3. Pyruvate-flavodoxin oxidoreductase (EC 1.2.7.-), EC 1.2.7.1
   Acetyl-CoA + CO2 + Reduced ferredoxin ⇌ CoA + Oxidized ferredoxin + H+ + Pyruvate  (cytosol)
   Genes: ECP029943811_RS07645

4. D-Lactate Dehydrogenase, EC 1.1.1.28
   D-lactate + NAD+ ⇌ H+ + NADH + Pyruvate  (cytosol)
   Genes: ECP029943811_RS07660 or ECP029943811_RS11865

5. pyruvate formate lyase, EC 2.3.1.54
   CoA + Pyruvate → Acetyl-CoA + Formate  (cytosol)
   Genes: (ECP029943811_RS22180 or ECP029943811_RS04685 or ECP029943811_RS17690) or (ECP029943811_RS22185 or ECP029943811_RS04690 or ECP029943811_RS05090)

6. phosphotransacetylase, EC 2.3.1.8
   Acetyl-CoA + phosphate ⇌ Acetyl phosphate + CoA  (cytosol)
   Genes: ECP029943811_RS12735

7. acetate kinase, EC 2.7.2.1
   Acetate + ATP ⇌ Acetyl phosphate + ADP  (cytosol)
   Genes: ECP029943811_RS17695 or ECP029943811_RS12730

8. acylphosphatase (2), EC 3.6.1.7
   Acetyl phosphate + H2O → Acetate + H+ + phosphate  (cytosol)
   Genes: ECP029943811_RS05440

9. Formate-hydrogen lyase, EC 1.2.1.2, 1.12.1.2
   Formate + H+ → CO2 + Hydrogen  (cytosol)

10. pyruvate oxidase, EC 1.2.2.2
   H2O + Pyruvate + Ubiquinone-8 → Acetate + CO2 + Ubiquinol-8  (cytosol)
   Genes: ECP029943811_RS04930

11. 2-Oxogluterate synthase, EC 1.2.4.2, 1.8.1.4, 2.3.1.61
   CO2 + NADH + Succinyl-CoA → 2-Oxoglutarate + CoA + NAD+  (cytosol)
   Genes: ECP029943811_RS03675 or ECP029943811_RS03680

12. alcohol dehydrogenase (glycerol), EC 1.1.1.1
   D-Glyceraldehyde + H+ + NADH ⇌ Glycerol + NAD+  (cytosol)
   Genes: ECP029943811_RS23775 or ECP029943811_RS01740 or ECP029943811_RS06965 or ECP029943811_RS19865 or ECP029943811_RS08125

13. Lactaldehyde Dehydrogenase, EC 1.2.1.22
   H2O + (S)-lactaldehyde + NAD+ → 2 H+ + L-lactate + NADH  (cytosol)
   Genes: ECP029943811_RS19860 or ECP029943811_RS07805

14. L-Lactate dehydrogenase, irreversible
   2 Ferricytochrome c + L-lactate → 2 Ferrocytochrome C + 2 H+ + Pyruvate  (cytosol)
   Genes: ECP029943811_RS19985

15. L-Lactate dehydrogenase (ubiquinone), EC 1.1.2.3
   L-lactate + Ubiquinone-8 → Pyruvate + Ubiquinol-8  (cytosol)
   Genes: ECP029943811_RS19985

16. L-Lactate dehydrogenase (menaquinone), EC 1.1.2.3
   L-lactate + Menaquinone 8 → Menaquinol 8 + Pyruvate  (cytosol)
   Genes: ECP029943811_RS19985

17. Malic Enzyme (NADP), EC 1.1.1.40
   L-malate + NADP+ → CO2 + NADPH + Pyruvate  (cytosol)
   Genes: ECP029943811_RS13695

18. phosphoenolpyruvate carboxylase, reversible, EC 4.1.1.31
   H+ + Oxaloacetate + phosphate ⇌ CO2 + H2O + Phosphoenolpyruvate  (cytosol)
   Genes: ECP029943811_RS22205

19. Dihydroxyacetone phosphotransferase, EC 2.7.1.121
   glycerone + Phosphoenolpyruvate → Dihydroxyacetone phosphate + Pyruvate  (cytosol)
   Genes: ECP029943811_RS06735 or ECP029943811_RS06735 or ECP029943811_RS06735 or ECP029943811_RS06740 or ECP029943811_RS06735 or ECP029943811_RS06745

20. Methylglyoxal Synthase, EC 4.2.3.3
   Dihydroxyacetone phosphate → methylglyoxal + phosphate  (cytosol)
   Genes: ECP029943811_RS05410

21. Lactoylglutathione Lyase, EC 4.4.1.5
   Reduced glutathione + methylglyoxal → (R)-S-lactoylglutathionate(1-)  (cytosol)
   Genes: ECP029943811_RS08985

22. Hydroxyacylglutathione Hydrolase, EC 3.1.2.6
   H2O + (R)-S-lactoylglutathionate(1-) → Reduced glutathione + H+ + D-lactate  (cytosol)
   Genes: ECP029943811_RS01070

23. D-Lactate dehydrogenase irreversible, EC 1.1.2.4, 1.1.2.5
   2 Ferricytochrome c + D-lactate → 2 Ferrocytochrome C + 2 H+ + Pyruvate  (cytosol)
   Genes: ECP029943811_RS11865 or ECP029943811_RS07660

24. D-lactate dehydrogenase, EC 1.1.2.4
   D-lactate + Ubiquinone-8 → Pyruvate + Ubiquinol-8  (cytosol)
   Genes: ECP029943811_RS07660 or ECP029943811_RS11865

Subsystem: Pyruvate metabolism